1349.244 (emmamglass/PATHGENN): Fatty Acid Degradation
Organism: Streptococcus uberis
5 reactions and 11 genes.
The model file names no subsystems; reactions are grouped by the subsystem or pathway that their identifiers have in BiGG, VMH, KEGG or MetaCyc, so a group may be only a fragment of its pathway.
Identifiers like sub:SUB1804 are KEGG genes, often of other species, which seem to stand in for this genome's matching genes.

reaction | equation | compartment | EC | gene rule | PMID
Acetyl-Coa C-Acyltransferase, Putative / 3-Ketoacyl-Coa Thiolase, Putative | 2 Acetyl-CoA <-> CoA + Acetoacetyl-CoA | cytosol | 2.3.1.9 | sub:SUB1804 or sub:SUB1394 | -
Long-Chain-3-Hydroxyacyl-Coa Dehydrogenase | (S)-3-Hydroxybutyryl-CoA + NAD <-> NADH + H+ + Acetoacetyl-CoA | cytosol | 1.1.1.211, 1.1.1.35 | sagr:SAIL_17270 or bkw:BkAM31D_08725 or sik:K710_0703 | -
primary_alcohol:NAD+ oxidoreductase | 1-Alcohol + NAD <-> RCHO + NADH + H+ | cytosol | 1.1.1.1, 1.1.1.71 | sub:SUB0063 or sub:SUB0101 or sub:SUB1076 | -
Glutaryl-CoA:(acceptor) 2,3-oxidoreductase (decarboxylating) | FAD + H+ + Glutaryl-CoA <-> Crotonyl-CoA + CO2 + FADH2 | cytosol | 1.3.99.7 | stk:STP_1027 or sub:SUB1805 | -
Probable Enoyl-Coa Hydratase/Isomerase | H2O + Crotonyl-CoA <-> (S)-3-Hydroxybutyryl-CoA | cytosol | 4.2.1.-, 4.2.1.17, 4.2.1.55 | bkw:BkAM31D_08725 or dex:HWD60_13890 | -